KBase model GCF_000022565.1: Starch and sucrose metabolism
Organism: Acidobacterium capsulatum ATCC 51196
11 reactions and 13 genes.
The model file names no subsystems; reactions are grouped by the subsystem or pathway that their identifiers have in BiGG, VMH, KEGG or MetaCyc, so a group may be only a fragment of its pathway.

1. maltose glucohydrolase, EC 3.2.1.20
   H2O + Maltose => 2 D-Glucose  (cytosol)
   Genes: ACP_RS11460

2. Amylomaltase (maltotetraose), EC 2.4.1.25, 2.4.1.8, 3.2.1.20
   Maltose + Maltotetraose <=> D-Glucose + Maltopentaose  (cytosol)
   Genes: ACP_RS05070

3. Amylomaltase (maltopentaose), EC 2.4.1.25, 2.4.1.8, 3.2.1.20
   Maltose + Maltopentaose <=> D-Glucose + Maltohexaose  (cytosol)
   Genes: ACP_RS05070

4. Amylomaltase (maltotriose), EC 2.4.1.25, 2.4.1.8, 3.2.1.20
   Maltose + Amylotriose <=> D-Glucose + Maltotetraose  (cytosol)
   Genes: ACP_RS05070

5. alpha,alpha-Trehalose glucohydrolase, EC 3.2.1.28
   H2O + TRHL <=> 2 D-Glucose  (cytosol)
   Genes: ACP_RS11925 or ACP_RS11925

6. Maltose alpha-D-glucosylmutase, EC 5.4.99.16
   Maltose <=> TRHL  (cytosol)
   Genes: ACP_RS04030

7. ATP:alpha-D-glucose-1-phosphate adenylyltransferase, EC 2.7.7.27
   ATP + Glucose-1-phosphate <=> PPi + ADPglucose  (cytosol)
   Genes: ACP_RS09060

8. cellobiose glucohydrolase, EC 3.2.1.21
   H2O + CELB => 2 beta-D-Glucose  (cytosol)
   Genes: (ACP_RS10055 and ACP_RS11480 and ACP_RS11495 and ACP_RS05115 and ACP_RS14060) or ACP_RS00100

9. Trehalose-6-phosphate phosphohydrolase, EC 3.1.3.12
   H2O + Trehalose 6-phosphate => Phosphate + TRHL  (cytosol)
   Genes: ACP_RS14135

10. CTP:alpha-D-glucose-1-phosphate cytidylyltransferase, EC 2.7.7.33
   CTP + Glucose-1-phosphate <=> PPi + CDP-glucose  (cytosol)
   Genes: ACP_RS02795

11. cellobiose glucohydrolase, EC 3.2.1.21, 3.2.1.74
   H2O + CELB => 2 D-Glucose  (cytosol)
   Genes: ACP_RS10055 and ACP_RS11480 and ACP_RS11495 and ACP_RS05115 and ACP_RS14060